One subsystem of Achromobacter xylosoxidans GCA_003503255.1 (cristalzucsd/Achromobacter_xylosoxidans), a genome-scale metabolic model of Achromobacter xylosoxidans: 14 reactions and 11 genes.
The model file names no subsystems; reactions are grouped by the subsystem or pathway that their identifiers have in BiGG, VMH, KEGG or MetaCyc, so a group may be only a fragment of its pathway.

1. Murein polymerizing transglycosylase
   2 Undecaprenyl-diphospho-N-acetylmuramoyl-(N-acetylglucosamine)-L-ala-D-glu-meso-2,6-diaminopimeloyl-D-ala-D-ala [cytoplasm] → 2 H+ [cytoplasm] + Two linked disacharide pentapeptide murein units (uncrosslinked, middle of chain) [periplasm] + 2 Undecaprenyl diphosphate [cytoplasm]
   Genes: (G_RPJ91463__46__1 [RPJ91463.1] and G_RPJ87843__46__1 [RPJ87843.1]) or (G_RPJ88331__46__1 [RPJ88331.1] and G_RPJ91463__46__1 [RPJ91463.1]) or (G_RPJ91089__46__1 [RPJ91089.1] and G_RPJ91463__46__1 [RPJ91463.1]) or (G_RPJ90507__46__1 [RPJ90507.1] and G_RPJ91463__46__1 [RPJ91463.1])

2. Murein polymerizing transglycosylase 2 (three linked units)
   Two linked disacharide pentapeptide murein units (uncrosslinked, middle of chain) [periplasm] + Undecaprenyl-diphospho-N-acetylmuramoyl-(N-acetylglucosamine)-L-ala-D-glu-meso-2,6-diaminopimeloyl-D-ala-D-ala [cytoplasm] → H+ [cytoplasm] + Undecaprenyl diphosphate [cytoplasm] + Three linked disacharide pentapeptide murein units (uncrosslinked, middle of chain) [periplasm]
   Genes: (G_RPJ91463__46__1 [RPJ91463.1] and G_RPJ87843__46__1 [RPJ87843.1]) or (G_RPJ88331__46__1 [RPJ88331.1] and G_RPJ91463__46__1 [RPJ91463.1]) or (G_RPJ91089__46__1 [RPJ91089.1] and G_RPJ91463__46__1 [RPJ91463.1]) or (G_RPJ90507__46__1 [RPJ90507.1] and G_RPJ91463__46__1 [RPJ91463.1])

3. Murein crosslinking transpeptidase 1A:(A2pm->D-ala) (periplasm)
   Three linked disacharide pentapeptide murein units (uncrosslinked, middle of chain) → Three disacharide linked murein units (pentapeptide crosslinked tetrapeptide (A2pm->D-ala) tetrapeptide corsslinked tetrapeptide (A2pm->D-ala)) (middle of chain) + 2 D-Alanine  (periplasm)
   Genes: (G_RPJ90268__46__1 [RPJ90268.1] and G_RPJ91459__46__1 [RPJ91459.1] and G_RPJ88331__46__1 [RPJ88331.1]) or (G_RPJ90268__46__1 [RPJ90268.1] and G_RPJ91459__46__1 [RPJ91459.1] and G_RPJ90507__46__1 [RPJ90507.1])

4. Murein D,D-carboxypeptidase (murein5px4px4p) (periplasm), EC 3.4.16.4
   H2O + Three disacharide linked murein units (pentapeptide crosslinked tetrapeptide (A2pm->D-ala) tetrapeptide corsslinked tetrapeptide (A2pm->D-ala)) (middle of chain) → D-Alanine + Three disacharide linked murein units (tetrapeptide crosslinked tetrapeptide (A2pm->D-ala) & tetrapeptide corsslinked tetrapeptide (A2pm->D-ala)) (middle of chain)  (periplasm)
   Genes: G_RPJ88218__46__1 [RPJ88218.1] or G_RPJ89102__46__1 [RPJ89102.1] or G_RPJ89102__46__1 [RPJ89102.1] or G_RPJ90268__46__1 [RPJ90268.1] or G_RPJ89737__46__1 [RPJ89737.1]

5. Murein D,D-carboxypeptidase (murein5p5p) (periplasm), EC 3.4.16.4
   Two linked disacharide pentapeptide murein units (uncrosslinked, middle of chain) + H2O → Two linked disacharide pentapeptide and tetrapeptide murein units (uncrosslinked, middle of chain) + D-Alanine  (periplasm)
   Genes: G_RPJ88218__46__1 [RPJ88218.1] or G_RPJ89102__46__1 [RPJ89102.1] or G_RPJ89102__46__1 [RPJ89102.1] or G_RPJ90268__46__1 [RPJ90268.1] or G_RPJ89737__46__1 [RPJ89737.1]

6. Murein D,D-carboxypeptidase (murein5p4p) (periplasm), EC 3.4.16.4
   H2O + Two linked disacharide pentapeptide and tetrapeptide murein units (uncrosslinked, middle of chain) → Two linked disacharide tetrapeptide murein units (uncrosslinked, middle of chain) + D-Alanine  (periplasm)
   Genes: G_RPJ88218__46__1 [RPJ88218.1] or G_RPJ89102__46__1 [RPJ89102.1] or G_RPJ89102__46__1 [RPJ89102.1] or G_RPJ90268__46__1 [RPJ90268.1] or G_RPJ89737__46__1 [RPJ89737.1]

7. Murein L,D-carboxypeptidase (murein4p4p) (periplasm), EC 3.4.17.13
   H2O + Two linked disacharide tetrapeptide murein units (uncrosslinked, middle of chain) → D-Alanine + Two linked disacharide tetrapeptide and tripeptide murein units (uncrosslinked, middle of chain)  (periplasm)
   Genes: G_RPJ92537__46__1 [RPJ92537.1]

8. Murein L,D-carboxypeptidase (murein4p3p) (periplasm), EC 3.4.17.13
   H2O + Two linked disacharide tetrapeptide and tripeptide murein units (uncrosslinked, middle of chain) → Two linked disacharide tripeptide murein units (uncrosslinked, middle of chain) + D-Alanine  (periplasm)
   Genes: G_RPJ92537__46__1 [RPJ92537.1]

9. Murein L,D-carboxypeptidase (murein5p5p) (periplasm), EC 3.4.17.13
   Two linked disacharide pentapeptide murein units (uncrosslinked, middle of chain) + H2O → D-Alanyl-D-alanine + Two linked disacharide pentapeptide and tripeptide murein units (uncrosslinked, middle of chain)  (periplasm)
   Genes: G_RPJ92537__46__1 [RPJ92537.1]

10. Murein D,D-carboxypeptidase (murein5p3p) (periplasm), EC 3.4.16.4
   H2O + Two linked disacharide pentapeptide and tripeptide murein units (uncrosslinked, middle of chain) → D-Alanine + Two linked disacharide tetrapeptide and tripeptide murein units (uncrosslinked, middle of chain)  (periplasm)
   Genes: G_RPJ88218__46__1 [RPJ88218.1] or G_RPJ89102__46__1 [RPJ89102.1] or G_RPJ89102__46__1 [RPJ89102.1] or G_RPJ90268__46__1 [RPJ90268.1] or G_RPJ89737__46__1 [RPJ89737.1]

11. Murein crosslinking transpeptidase 1A:(A2pm->D-ala) (periplasm)
   Two linked disacharide pentapeptide murein units (uncrosslinked, middle of chain) → Two disacharide linked murein units, pentapeptide crosslinked tetrapeptide (A2pm->D-ala) (middle of chain) + D-Alanine  (periplasm)
   Genes: (G_RPJ90268__46__1 [RPJ90268.1] and G_RPJ91459__46__1 [RPJ91459.1] and G_RPJ88331__46__1 [RPJ88331.1]) or (G_RPJ90268__46__1 [RPJ90268.1] and G_RPJ91459__46__1 [RPJ91459.1] and G_RPJ90507__46__1 [RPJ90507.1])

12. Murein D,D-carboxypeptidase (murein5px4p) (periplasm), EC 3.4.16.4
   H2O + Two disacharide linked murein units, pentapeptide crosslinked tetrapeptide (A2pm->D-ala) (middle of chain) → Two disacharide linked murein units, tetrapeptide corsslinked tetrapeptide (A2pm->D-ala) (middle of chain) + D-Alanine  (periplasm)
   Genes: G_RPJ88218__46__1 [RPJ88218.1] or G_RPJ89737__46__1 [RPJ89737.1] or G_RPJ89102__46__1 [RPJ89102.1] or G_RPJ88218__46__1 [RPJ88218.1] or G_RPJ89737__46__1 [RPJ89737.1] or G_RPJ88218__46__1 [RPJ88218.1] or G_RPJ89737__46__1 [RPJ89737.1]

13. Murein L,D-carboxypeptidase (murein5px4p) (periplasm), EC 3.4.17.13
   H2O + Two disacharide linked murein units, pentapeptide crosslinked tetrapeptide (A2pm->D-ala) (middle of chain) → Two disacharide linked murein units, tripeptide crosslinked tetrapeptide (A2pm->D-ala) (middle of chain) + D-Alanyl-D-alanine  (periplasm)
   Genes: G_RPJ92537__46__1 [RPJ92537.1]

14. Murein L,D-carboxypeptidase (murein5px3p) (periplasm), EC 3.4.17.13
   H2O + Two disacharide linked murein units, pentapeptide corsslinked tripeptide (A2pm->A2pm) (middle of chain) → D-Alanyl-D-alanine + Two disacharide linked murein units, tripeptide crosslinked tripeptide (A2pm->A2pm) (middle of chain)  (periplasm)
   Genes: G_RPJ92537__46__1 [RPJ92537.1]

Subsystem: Murein Biosynthesis